One subsystem of iCN652 (dxg-9527/mqc), a genome-scale metabolic model of Acinetobacter baumannii AYE: 10 reactions and 16 genes.
The model file names no subsystems; reactions are grouped by the subsystem or pathway that their identifiers have in BiGG, VMH, KEGG or MetaCyc, so a group may be only a fragment of its pathway.

1. Acetyl-CoA synthetase, EC 6.2.1.1
   Acetate + ATP C10H12N5O13P3 + CoA <-> Acetyl-CoA + AMP C10H12N5O7P + Diphosphate  (cytosol)
   Genes: ABAYE0179 or ABAYE1413 or ABAYE3766
   Rhea http://identifiers.org/rhea/23179

2. Phosphotransacetylase, EC 2.3.1.8
   Acetyl-CoA + Phosphate <-> Acetyl phosphate + CoA  (cytosol)
   Genes: ABAYE1138 or ABAYE3283
   Rhea http://identifiers.org/rhea/19524

3. Acetate kinase, EC 2.7.2.1, 2.7.2.15
   Acetate + ATP C10H12N5O13P3 <-> Acetyl phosphate + ADP C10H12N5O10P2  (cytosol)
   Genes: ABAYE3282
   Rhea http://identifiers.org/rhea/11355

4. AADa
   acetyl-adenylate + CoA <-> Acetyl-CoA + AMP C10H12N5O7P  (cytosol)
   Genes: ABAYE0179 or ABAYE1413 or ABAYE3766

5. Alcohol dehydrogenase (ethanol), EC 1.1.1.1, 1.1.1.71
   Ethanol + NAD+ <-> Acetaldehyde + H+ + NADH  (cytosol)
   Genes: ABAYE0763 or ABAYE1463 or ABAYE1522 or ABAYE1861 or p2ABAYE0004 or p3ABAYE0020 or p3ABAYE0024
   Rhea http://identifiers.org/rhea/25293

6. D-lactate dehydrogenase, EC 1.1.1.28
   D-Lactate + NAD+ <-> H+ + NADH + Pyruvate  (cytosol)
   Genes: ABAYE3796
   Rhea http://identifiers.org/rhea/16372

7. L24DC
   CO2 + Pyruvate <-> enol-oxaloacetate  (cytosol)
   Genes: ABAYE1027

8. (S)-Malate:(acceptor) oxidoreductase, EC 1.1.5.4
   FAD + L-Malate -> FADH2 + Oxaloacetate  (cytosol)
   Genes: ABAYE2869
   Rhea http://identifiers.org/rhea/31294

9. ITPOXAL
   ITP C10H11N4O14P3 + Oxaloacetate <-> CO2 + IDP C10H11N4O11P2 + Phosphoenolpyruvate  (cytosol)

10. AADb
   Acetate + ATP C10H12N5O13P3 <-> acetyl-adenylate + Diphosphate  (cytosol)
   Genes: ABAYE0179 or ABAYE1413 or ABAYE3766

Subsystem: Pyruvate metabolism